One subsystem of gapfilled_cpd00099_c0 (C-CoMP-STC/GEM-mit1002), a genome-scale metabolic model of an organism or community that the file does not name: 3 reactions.
The model file names no subsystems; reactions are grouped by the subsystem or pathway that their identifiers have in BiGG, VMH, KEGG or MetaCyc, so a group may be only a fragment of its pathway.

- H2O + Oxaloacetate + Propionyl-CoA → CoA + H+ + (1S,2S)-2-hydroxy-1-methylpropane-1,2,3-tricarboxylate in the cytosol. 2-methylcitrate synthase (EC 2.3.3.5), no gene assigned.
- (1S,2S)-2-hydroxy-1-methylpropane-1,2,3-tricarboxylate ⇌ H2O + (1E)-1-methylprop-1-ene-1,2,3-tricarboxylate in the cytosol. 2-methylcitrate dehydratase (2-methyl-trans-aconitate forming) (EC 4.2.1.117), no gene assigned.
- (1E)-1-methylprop-1-ene-1,2,3-tricarboxylate ⇌ cis-2-Methylaconitate in the cytosol. 2-methylaconitate isomerase, no gene assigned.

Subsystem: 2-methylcitrate cycle II